One subsystem of DP (cumbof/muODE), a genome-scale metabolic model of an organism or community that the file does not name: 3 reactions and 2 genes.

reaction | equation | compartment | EC | gene rule | PMID
GTP 8,9-lyase (cyclic pyranopterin monophosphate-forming) | H2O + GTP => PPi + H+ + 8-amino-2,12,12-trihydroxy-4,4a,5a,6,9,10,11,11a,12,12a-decahydro-[1,3,2]dioxaphosphinino[4',5':5,6]pyrano[3,2-g]pteridine 2-oxide | cytosol | 4.1.99.22 | DS996359_1_800 | -
RXN-9787 | L-Cysteine + a [ThiI sulfur-carrier protein]-L-cysteine => L-Alanine + a ThiI persulfide | cytosol | 2.8.1.7 | DS996351_1_194 | -
RXN-9788 | 2 Reducedferredoxin + a ThiI persulfide + Adenylated-ThiS-Proteins => AMP + 2 Oxidizedferredoxin + a [ThiI sulfur-carrier protein]-L-cysteine + C-terminal Gly-NH-CH(2)-C(O)SH residue | cytosol | 2.8.1.7 | DS996351_1_194 | -

Subsystem: molybdopterin biosynthesis